One subsystem of AGORA2 Staphylococcus aureus M1463, a genome-scale metabolic model of Staphylococcus aureus M1463, version 2.01: 124 reactions and 11 genes.

1. 2-methylpropionyl-ACPmalonyl-[acyl-carrier-protein] C-acyltransferase (decarboxylating), EC 2.3.1.41
   2-methylpropionyl-ACP,isobutyryl-ACP + H+ + Malonyl-[acyl-carrier protein] → 4-methyl-3-oxo-pentanoyl-ACP + acyl carrier protein + CO2  (cytosol)
   Genes: U9A_RS07670 and U9A_RS07665

2. 4-methyl-3-oxo-pentanoyl-ACPNADP+ oxidoreductase, EC 1.1.1.100
   4-methyl-3-oxo-pentanoyl-ACP + H+ + NADPH ⇌ 4-methyl-3-hydroxy-pentanoyl-ACP + NADP+  (cytosol)
   Genes: U9A_RS08885

3. 3-methylbutanoyl-ACPmalonyl-[acyl-carrier-protein] C-acyltransferase (decarboxylating), EC 2.3.1.41
   3-methylbutanoyl-ACP,isovaleryl-ACP + H+ + Malonyl-[acyl-carrier protein] → 5-methyl-3-oxo-hexanoyl-ACP + acyl carrier protein + CO2  (cytosol)
   Genes: U9A_RS07670 and U9A_RS07665

4. 5-methyl-3-oxo-hexanoyl-ACPNADP+ oxidoreductase, EC 1.1.1.100
   5-methyl-3-oxo-hexanoyl-ACP + H+ + NADPH ⇌ 5-methyl-3-hydroxy-hexanoyl-ACP + NADP+  (cytosol)
   Genes: U9A_RS08885

5. 5-methyl-3-hydroxy-hexanoyl-ACP hydro-lyase, EC 4.2.1.59
   5-methyl-3-hydroxy-hexanoyl-ACP → 5-methyl-trans-hex-2-enoyl-ACP + H2O  (cytosol)

6. 5-methyl-trans-hex-2-enoyl-ACPNAD+ oxidoreductase (A-specific), EC 1.3.1.9
   5-methyl-trans-hex-2-enoyl-ACP + H+ + NADH → 5-methyl-hexanoyl-ACP + NAD+  (cytosol)
   Genes: U9A_RS07800

7. 5-methyl-hexanoyl-ACPmalonyl-[acyl-carrier-protein] C-acyltransferase (decarboxylating), EC 2.3.1.41
   5-methyl-hexanoyl-ACP + H+ + Malonyl-[acyl-carrier protein] → 7-methyl-3-oxo-octanoyl-ACP + acyl carrier protein + CO2  (cytosol)
   Genes: U9A_RS07665 and U9A_RS07670

8. 7-methyl-3-oxo-octanoyl-ACPNADP+ oxidoreductase, EC 1.1.1.100
   7-methyl-3-oxo-octanoyl-ACP + H+ + NADPH ⇌ 7-methyl-3-hydroxy-octanoyl-ACP + NADP+  (cytosol)
   Genes: U9A_RS08885

9. 7-methyl-3-hydroxy-octanoyl-ACP hydro-lyase, EC 4.2.1.59
   7-methyl-3-hydroxy-octanoyl-ACP → 7-methyl-trans-oct-2-enoyl-ACP + H2O  (cytosol)

10. 7-methyl-trans-oct-2-enoyl-ACPNAD+ oxidoreductase (A-specific), EC 1.3.1.9
   7-methyl-trans-oct-2-enoyl-ACP + H+ + NADH → 7-methyl-octanoyl-ACP + NAD+  (cytosol)
   Genes: U9A_RS07800

11. 7-methyl-octanoyl-ACPmalonyl-[acyl-carrier-protein] C-acyltransferase (decarboxylating), EC 2.3.1.41
   7-methyl-octanoyl-ACP + H+ + Malonyl-[acyl-carrier protein] → 9-methyl-3-oxo-decanoyl-ACP + acyl carrier protein + CO2  (cytosol)
   Genes: U9A_RS07670 and U9A_RS07665

12. 9-methyl-3-oxo-decanoyl-ACPNADP+ oxidoreductase, EC 1.1.1.100
   9-methyl-3-oxo-decanoyl-ACP + H+ + NADPH ⇌ 9-methyl-3-hydroxy-decanoyl-ACP + NADP+  (cytosol)
   Genes: U9A_RS08885

13. 9-methyl-3-hydroxy-decanoyl-ACP hydro-lyase, EC 4.2.1.59
   9-methyl-3-hydroxy-decanoyl-ACP → 9-methyl-trans-dec-2-enoyl-ACP + H2O  (cytosol)

14. 9-methyl-trans-dec-2-enoyl-ACPNAD+ oxidoreductase (A-specific), EC 1.3.1.9
   9-methyl-trans-dec-2-enoyl-ACP + H+ + NADH → 9-methyl-decanoyl-ACP + NAD+  (cytosol)
   Genes: U9A_RS07800

15. 9-methyl-decanoyl-ACPmalonyl-[acyl-carrier-protein] C-acyltransferase (decarboxylating), EC 2.3.1.41
   9-methyl-decanoyl-ACP + H+ + Malonyl-[acyl-carrier protein] → 11-methyl-3-oxo-dodecanoyl-ACP + acyl carrier protein + CO2  (cytosol)
   Genes: U9A_RS07670 and U9A_RS07665

16. 11-methyl-3-oxo-dodecanoyl-ACPNADP+ oxidoreductase, EC 1.1.1.100
   11-methyl-3-oxo-dodecanoyl-ACP + H+ + NADPH ⇌ 11-methyl-3-hydroxy-dodecanoyl-ACP + NADP+  (cytosol)
   Genes: U9A_RS08885

17. 11-methyl-3-hydroxy-dodecanoyl-ACP hydro-lyase, EC 4.2.1.59
   11-methyl-3-hydroxy-dodecanoyl-ACP → 11-methyl-trans-dodec-2-enoyl-ACP + H2O  (cytosol)

18. 11-methyl-trans-dodec-2-enoyl-ACPNAD+ oxidoreductase (A-specific), EC 1.3.1.9
   11-methyl-trans-dodec-2-enoyl-ACP + H+ + NADH → 11-methyl-dodecanoyl-ACP + NAD+  (cytosol)
   Genes: U9A_RS07800

19. 11-methyl-dodecanoyl-ACPmalonyl-[acyl-carrier-protein] C-acyltransferase (decarboxylating), EC 2.3.1.41
   11-methyl-dodecanoyl-ACP + H+ + Malonyl-[acyl-carrier protein] → 13-methyl-3-oxo-tetra-decanoyl-ACP + acyl carrier protein + CO2  (cytosol)
   Genes: U9A_RS07670 and U9A_RS07665

20. 13-methyl-3-oxo-tetra-decanoyl-ACPNADP+ oxidoreductase, EC 1.1.1.100
   13-methyl-3-oxo-tetra-decanoyl-ACP + H+ + NADPH ⇌ 13-methyl-3-hydroxy-tetra-decanoyl-ACP + NADP+  (cytosol)
   Genes: U9A_RS08885

21. 13-methyl-3-hydroxy-tetra-decanoyl-ACP hydro-lyase, EC 4.2.1.59
   13-methyl-3-hydroxy-tetra-decanoyl-ACP → 13-methyl-trans-tetra-dec-2-enoyl-ACP + H2O  (cytosol)

22. 13-methyl-trans-tetra-dec-2-enoyl-ACPNAD+ oxidoreductase (A-specific), EC 1.3.1.9
   13-methyl-trans-tetra-dec-2-enoyl-ACP + H+ + NADH → 13-methyl-tetra-decanoyl-ACP + NAD+  (cytosol)
   Genes: U9A_RS07800

23. 13-methyl-tetra-decanoyl-ACPmalonyl-[acyl-carrier-protein] C-acyltransferase (decarboxylating), EC 2.3.1.41
   13-methyl-tetra-decanoyl-ACP + H+ + Malonyl-[acyl-carrier protein] → 15-methyl-3-oxo-hexa-decanoyl-ACP + acyl carrier protein + CO2  (cytosol)
   Genes: U9A_RS07665 and U9A_RS07670

24. 15-methyl-3-oxo-hexa-decanoyl-ACPNADP+ oxidoreductase, EC 1.1.1.100
   15-methyl-3-oxo-hexa-decanoyl-ACP + H+ + NADPH ⇌ 15-methyl-3-hydroxy-hexa-decanoyl-ACP + NADP+  (cytosol)
   Genes: U9A_RS08885

25. 15-methyl-3-hydroxy-hexa-decanoyl-ACP hydro-lyase, EC 4.2.1.59
   15-methyl-3-hydroxy-hexa-decanoyl-ACP → 15-methyl-trans-hexa-dec-2-enoyl-ACP + H2O  (cytosol)

26. 15-methyl-trans-hexa-dec-2-enoyl-ACPNAD+ oxidoreductase (A-specific), EC 1.3.1.9
   15-methyl-trans-hexa-dec-2-enoyl-ACP + H+ + NADH → 15-methyl-hexa-decanoyl-ACP + NAD+  (cytosol)
   Genes: U9A_RS07800

27. 4-methyl-3-oxo-hexanoyl-ACPmalonyl-[acyl-carrier-protein] C-acyltransferase (decarboxylating), EC 2.3.1.41
   2-methylbutanoyl-ACP,2-methylbutyryl-ACP + H+ + Malonyl-[acyl-carrier protein] → 4-methyl-3-oxo-hexanoyl-ACP + acyl carrier protein + CO2  (cytosol)
   Genes: U9A_RS07670 and U9A_RS07665

28. 4-methyl-3-oxo-hexanoyl-ACPNADP+ oxidoreductase, EC 1.1.1.100
   4-methyl-3-oxo-hexanoyl-ACP + H+ + NADPH ⇌ 4-methyl-3-hydroxy-hexanoyl-ACP + NADP+  (cytosol)
   Genes: U9A_RS08885

29. 4-methyl-3-hydroxy-hexanoyl-ACP hydro-lyase, EC 4.2.1.59
   4-methyl-3-hydroxy-hexanoyl-ACP → 4-methyl-trans-hex-2-enoyl-ACP + H2O  (cytosol)

30. 4-methyl-trans-hex-2-enoyl-ACPNAD+ oxidoreductase (A-specific), EC 1.3.1.9
   4-methyl-trans-hex-2-enoyl-ACP + H+ + NADH → 4-methyl-hexanoyl-ACP + NAD+  (cytosol)
   Genes: U9A_RS07800

31. 4-methyl-hexanoyl-ACPmalonyl-[acyl-carrier-protein] C-acyltransferase (decarboxylating), EC 2.3.1.41
   4-methyl-hexanoyl-ACP + H+ + Malonyl-[acyl-carrier protein] → 6-methyl-3-oxo-octanoyl-ACP + acyl carrier protein + CO2  (cytosol)
   Genes: U9A_RS07665 and U9A_RS07670

32. 6-methyl-3-oxo-octanoyl-ACPNADP+ oxidoreductase, EC 1.1.1.100
   6-methyl-3-oxo-octanoyl-ACP + H+ + NADPH ⇌ 6-methyl-3-hydroxy-octanoyl-ACP + NADP+  (cytosol)
   Genes: U9A_RS08885

33. 6-methyl-3-hydroxy-octanoyl-ACP hydro-lyase, EC 4.2.1.59
   6-methyl-3-hydroxy-octanoyl-ACP → 6-methyl-trans-oct-2-enoyl-ACP + H2O  (cytosol)

34. 6-methyl-trans-oct-2-enoyl-ACPNAD+ oxidoreductase (A-specific), EC 1.3.1.9
   6-methyl-trans-oct-2-enoyl-ACP + H+ + NADH → 6-methyl-octanoyl-ACP + NAD+  (cytosol)
   Genes: U9A_RS07800

35. 6-methyl-octanoyl-ACPmalonyl-[acyl-carrier-protein] C-acyltransferase (decarboxylating), EC 2.3.1.41
   6-methyl-octanoyl-ACP + H+ + Malonyl-[acyl-carrier protein] → 8-methyl-3-oxo-decanoyl-ACP + acyl carrier protein + CO2  (cytosol)
   Genes: U9A_RS07665 and U9A_RS07670

36. 8-methyl-3-oxo-decanoyl-ACPNADP+ oxidoreductase, EC 1.1.1.100
   8-methyl-3-oxo-decanoyl-ACP + H+ + NADPH ⇌ 8-methyl-3-hydroxy-decanoyl-ACP + NADP+  (cytosol)
   Genes: U9A_RS08885

37. 8-methyl-3-hydroxy-decanoyl-ACP hydro-lyase, EC 4.2.1.59
   8-methyl-3-hydroxy-decanoyl-ACP → 8-methyl-trans-dec-2-enoyl-ACP + H2O  (cytosol)

38. 8-methyl-trans-dec-2-enoyl-ACPNAD+ oxidoreductase (A-specific), EC 1.3.1.9
   8-methyl-trans-dec-2-enoyl-ACP + H+ + NADH → 8-methyl-decanoyl-ACP + NAD+  (cytosol)
   Genes: U9A_RS07800

39. 8-methyl-decanoyl-ACPmalonyl-[acyl-carrier-protein] C-acyltransferase (decarboxylating), EC 2.3.1.41
   8-methyl-decanoyl-ACP + H+ + Malonyl-[acyl-carrier protein] → 10-methyl-3-oxo-dodecanoyl-ACP + acyl carrier protein + CO2  (cytosol)
   Genes: U9A_RS07665 and U9A_RS07670

40. 10-methyl-3-oxo-dodecanoyl-ACPNADP+ oxidoreductase, EC 1.1.1.100
   10-methyl-3-oxo-dodecanoyl-ACP + H+ + NADPH ⇌ 10-methyl-3-hydroxy-dodecanoyl-ACP + NADP+  (cytosol)
   Genes: U9A_RS08885

41. 10-methyl-3-hydroxy-dodecanoyl-ACP hydro-lyase, EC 4.2.1.59
   10-methyl-3-hydroxy-dodecanoyl-ACP → 10-methyl-trans-dodec-2-enoyl-ACP + H2O  (cytosol)

42. 10-methyl-trans-dodec-2-enoyl-ACPNAD+ oxidoreductase (A-specific), EC 1.3.1.9
   10-methyl-trans-dodec-2-enoyl-ACP + H+ + NADH → 10-methyl-dodecanoyl-ACP + NAD+  (cytosol)
   Genes: U9A_RS07800

43. 10-methyl-dodecanoyl-ACPmalonyl-[acyl-carrier-protein] C-acyltransferase (decarboxylating), EC 2.3.1.41
   10-methyl-dodecanoyl-ACP + H+ + Malonyl-[acyl-carrier protein] → 12-methyl-3-oxo-tetra-decanoyl-ACP + acyl carrier protein + CO2  (cytosol)
   Genes: U9A_RS07670 and U9A_RS07665

44. 12-methyl-3-oxo-tetra-decanoyl-ACPNADP+ oxidoreductase, EC 1.1.1.100
   12-methyl-3-oxo-tetra-decanoyl-ACP + H+ + NADPH ⇌ 12-methyl-3-hydroxy-tetra-decanoyl-ACP + NADP+  (cytosol)
   Genes: U9A_RS08885

45. 12-methyl-3-hydroxy-tetra-decanoyl-ACP hydro-lyase, EC 4.2.1.59
   12-methyl-3-hydroxy-tetra-decanoyl-ACP → 12-methyl-trans-tetra-dec-2-enoyl-ACP + H2O  (cytosol)

46. 12-methyl-trans-tetra-dec-2-enoyl-ACPNAD+ oxidoreductase (A-specific), EC 1.3.1.9
   12-methyl-trans-tetra-dec-2-enoyl-ACP + H+ + NADH → 12-methyl-tetra-decanoyl-ACP + NAD+  (cytosol)
   Genes: U9A_RS07800

47. 12-methyl-tetra-decanoyl-ACPmalonyl-[acyl-carrier-protein] C-acyltransferase (decarboxylating), EC 2.3.1.41
   12-methyl-tetra-decanoyl-ACP + H+ + Malonyl-[acyl-carrier protein] → 14-methyl-3-oxo-hexa-decanoyl-ACP + acyl carrier protein + CO2  (cytosol)
   Genes: U9A_RS07665 and U9A_RS07670

48. 14-methyl-3-oxo-hexa-decanoyl-ACPNADP+ oxidoreductase, EC 1.1.1.100
   14-methyl-3-oxo-hexa-decanoyl-ACP + H+ + NADPH ⇌ 14-methyl-3-hydroxy-hexa-decanoyl-ACP + NADP+  (cytosol)
   Genes: U9A_RS08885

49. 14-methyl-3-hydroxy-hexa-decanoyl-ACP hydro-lyase, EC 4.2.1.59
   14-methyl-3-hydroxy-hexa-decanoyl-ACP → 14-methyl-trans-hexa-dec-2-enoyl-ACP + H2O  (cytosol)

50. 14-methyl-trans-hexa-dec-2-enoyl-ACPNAD+ oxidoreductase (A-specific), EC 1.3.1.9
   14-methyl-trans-hexa-dec-2-enoyl-ACP + H+ + NADH → 14-methyl-hexa-decanoyl-ACP + NAD+  (cytosol)
   Genes: U9A_RS07800

51. acyl-CoA dehydrogenase (octanoyl-CoA), reversed, EC 1.3.8.7, 1.3.8.8
   H+ + NADH + trans-Oct-2-enoyl-CoA → NAD+ + Octanoyl-CoA (n-C8:0CoA)  (cytosol)
   Genes: U9A_RS17345 or U9A_RS14425

52. acyl-CoA dehydrogenase (decanoyl-CoA), reversed, EC 1.3.8.7, 1.3.8.8
   trans-Dec-2-enoyl-CoA + H+ + NADH → Decanoyl-CoA (n-C10:0CoA) + NAD+  (cytosol)
   Genes: U9A_RS14425 or U9A_RS17345

53. acyl-CoA dehydrogenase (dodecanoyl-CoA), reversed, EC 1.3.8.7, 1.3.8.8
   trans-Dodec-2-enoyl-CoA + H+ + NADH → Dodecanoyl-CoA (n-C12:0CoA) + NAD+  (cytosol)
   Genes: U9A_RS14425 or U9A_RS17345

54. acyl-CoA dehydrogenase (tetradecanoyl-CoA), reversed, EC 1.3.8.7, 1.3.8.8
   H+ + NADH + trans-Tetradec-2-enoyl-CoA → NAD+ + Tetradecanoyl-CoA (n-C14:0CoA)  (cytosol)
   Genes: U9A_RS14425 or U9A_RS17345

55. acyl-CoA dehydrogenase (hexadecanoyl-CoA), irreversible, EC 1.3.8.7, 1.3.8.8
   H+ + trans-Hexadec-2-enoyl-CoA + NADH → NAD+ + Palmitoyl-CoA (n-C16:0CoA)  (cytosol)
   Genes: U9A_RS17345 or U9A_RS14425

56. 10-methyl-trans-undec-2-enoyl-ACPNAD+ oxidoreductase (A-specific), EC 1.3.1.9
   10-methyl-trans-undec-2-enoyl-ACP + H+ + NADH → 10-methyl-undecanoyl-ACP + NAD+  (cytosol)
   Genes: U9A_RS07800

57. 10-methyl-undecanoyl-ACPmalonyl-[acyl-carrier-protein] C-acyltransferase (decarboxylating), EC 2.3.1.41
   10-methyl-undecanoyl-ACP + H+ + Malonyl-[acyl-carrier protein] → 12-methyl-3-oxo-tridecanoyl-ACP + acyl carrier protein + CO2  (cytosol)
   Genes: U9A_RS07670 and U9A_RS07665

58. 12-methyl-3-oxo-tridecanoyl-ACPNADP+ oxidoreductase, EC 1.1.1.100
   12-methyl-3-oxo-tridecanoyl-ACP + H+ + NADPH ⇌ 12-methyl-3-hydroxy-tridecanoyl-ACP + NADP+  (cytosol)
   Genes: U9A_RS08885

59. 12-methyl-trans-tridec-2-enoyl-ACPNAD+ oxidoreductase (A-specific), EC 1.3.1.9
   12-methyl-trans-tridec-2-enoyl-ACP + H+ + NADH → 12-methyl-tridecanoyl-ACP + NAD+  (cytosol)
   Genes: U9A_RS07800

60. 12-methyl-tridecanoyl-ACPmalonyl-[acyl-carrier-protein] C-acyltransferase (decarboxylating), EC 2.3.1.41
   12-methyl-tridecanoyl-ACP + H+ + Malonyl-[acyl-carrier protein] → 14-methyl-3-oxo-pentadecanoyl-ACP + acyl carrier protein + CO2  (cytosol)
   Genes: U9A_RS07665 and U9A_RS07670

61. 14-methyl-3-oxo-pentadecanoyl-ACPNADP+ oxidoreductase, EC 1.1.1.100
   14-methyl-3-oxo-pentadecanoyl-ACP + H+ + NADPH ⇌ 14-methyl-3-hydroxy-pentadecanoyl-ACP + NADP+  (cytosol)
   Genes: U9A_RS08885

62. 14-methyl-trans-pentadec-2-enoyl-ACPNAD+ oxidoreductase (A-specific), EC 1.3.1.9
   14-methyl-trans-pentadec-2-enoyl-ACP + H+ + NADH → 14-methyl-pentadecanoyl-ACP + NAD+  (cytosol)
   Genes: U9A_RS07800

63. 4-methyl-trans-pent-2-enoyl-ACPNAD+ oxidoreductase (A-specific), EC 1.3.1.9
   4-methyl-trans-pent-2-enoyl-ACP + H+ + NADH → 4-methyl-pentanoyl-ACP + NAD+  (cytosol)
   Genes: U9A_RS07800

64. 4-methyl-pentanoyl-ACPmalonyl-[acyl-carrier-protein] C-acyltransferase (decarboxylating), EC 2.3.1.41
   4-methyl-pentanoyl-ACP + H+ + Malonyl-[acyl-carrier protein] → 6-methyl-3-oxo-heptanoyl-ACP + acyl carrier protein + CO2  (cytosol)
   Genes: U9A_RS07665 and U9A_RS07670

65. 6-methyl-3-oxo-heptanoyl-ACPNADP+ oxidoreductase, EC 1.1.1.100
   6-methyl-3-oxo-heptanoyl-ACP + H+ + NADPH ⇌ 6-methyl-3-hydroxy-heptanoyl-ACP + NADP+  (cytosol)
   Genes: U9A_RS08885

66. 6-methyl-trans-hept-2-enoyl-ACPNAD+ oxidoreductase (A-specific), EC 1.3.1.9
   6-methyl-trans-hept-2-enoyl-ACP + H+ + NADH → 6-methyl-heptanoyl-ACP + NAD+  (cytosol)
   Genes: U9A_RS07800

67. 6-methyl-heptanoyl-ACPmalonyl-[acyl-carrier-protein] C-acyltransferase (decarboxylating), EC 2.3.1.41
   6-methyl-heptanoyl-ACP + H+ + Malonyl-[acyl-carrier protein] → 8-methyl-3-oxo-nonanoyl-ACP + acyl carrier protein + CO2  (cytosol)
   Genes: U9A_RS07665 and U9A_RS07670

68. 8-methyl-3-oxo-nonanoyl-ACPNADP+ oxidoreductase, EC 1.1.1.100
   8-methyl-3-oxo-nonanoyl-ACP + H+ + NADPH ⇌ 8-methyl-3-hydroxy-nonanoyl-ACP + NADP+  (cytosol)
   Genes: U9A_RS08885

69. 8-methyl-trans-non-2-enoyl-ACPNAD+ oxidoreductase (A-specific), EC 1.3.1.9
   8-methyl-trans-non-2-enoyl-ACP + H+ + NADH → 8-methyl-nonanoyl-ACP + NAD+  (cytosol)
   Genes: U9A_RS07800

70. 8-methyl-nonanoyl-ACPmalonyl-[acyl-carrier-protein] C-acyltransferase (decarboxylating), EC 2.3.1.41
   8-methyl-nonanoyl-ACP + H+ + Malonyl-[acyl-carrier protein] → 10-methyl-3-oxo-undecanoyl-ACP + acyl carrier protein + CO2  (cytosol)
   Genes: U9A_RS07665 and U9A_RS07670

71. 10-methyl-3-oxo-undecanoyl-ACPNADP+ oxidoreductase, EC 1.1.1.100
   10-methyl-3-oxo-undecanoyl-ACP + H+ + NADPH ⇌ 10-methyl-3-hydroxy-undecanoyl-ACP + NADP+  (cytosol)
   Genes: U9A_RS08885

72. 2-Methylprop-2-enoyl-CoA (2-Methylbut-2-enoyl-CoA), EC 4.2.1.17
   2-methylcrotonoyl-CoA(4-) + H2O ⇌ (2S,3S)-3-hydroxy-2-methylbutanoyl-CoA(4-)  (cytosol)
   Genes: U9A_RS17625

73. 3-hydroxyacyl-CoA dehydrogenase (2-Methylacetoacetyl-CoA), EC 1.1.1.35
   (2S,3S)-3-hydroxy-2-methylbutanoyl-CoA(4-) + NAD+ ⇌ 2-methylacetoacetyl-CoA(4-) + H+ + NADH  (cytosol)
   Genes: (U9A_RS14730 or U9A_RS17625) and U9A_RS17625

74. Fatty-Acid- Coenzyme A Ligase (Tetradecanoate), EC 6.2.1.3
   ATP + CoA + tetradecanoate (n-C14:0) → AMP + Diphosphate + Tetradecanoyl-CoA (n-C14:0CoA)  (cytosol)
   Genes: U9A_RS05885 or U9A_RS17635 or U9A_RS17365

75. C160 Fatty Acid Activation, EC 6.2.1.3
   ATP + CoA + Hexadecanoate (n-C16:0) → AMP + Palmitoyl-CoA (n-C16:0CoA) + Diphosphate  (cytosol)
   Genes: U9A_RS17635 or U9A_RS17365 or U9A_RS05885

76. Fatty-Acid- Coenzyme A Ligase (Hexadecenoate)
   ATP + CoA + Hexadecenoate (n-C16:1) ⇌ AMP + Hexadecenoyl-CoA (n-C16:1CoA) + Diphosphate  (cytosol)
   Genes: U9A_RS17365 or U9A_RS17635 or U9A_RS05885

77. C180 Fatty Acid Activation, EC 6.2.1.3
   ATP + CoA + octadecanoate (n-C18:0) → AMP + Diphosphate + Stearoyl-CoA (n-C18:0CoA)  (cytosol)
   Genes: U9A_RS05885 or U9A_RS17365 or U9A_RS17635

78. C181 Fatty Acid Activation, EC 6.2.1.3
   ATP + CoA + octadecenoate (n-C18:1) → AMP + Octadecenoyl-CoA (n-C18:1CoA) + Diphosphate  (cytosol)
   Genes: U9A_RS05885 or U9A_RS17365 or U9A_RS17635

79. fatty-acid--CoA ligase (ANTEISO15), EC 6.2.1.3
   ATP + CoA + Fatty acid (Anteiso-C15:0) ⇌ fa4coa,Anteiso-C15:0 CoA Anteisopentadecanoyl-CoA + AMP + Diphosphate  (cytosol)
   Genes: U9A_RS05885 or U9A_RS17635 or U9A_RS17365

80. fatty-acid--CoA ligase (ANTEISO17), EC 6.2.1.3
   ATP + CoA + Fatty acid (Anteiso-C17:0) ⇌ fa12coa,Anteiso-C17:0 CoA Anteisoheptadecanoyl-CoA + AMP + Diphosphate  (cytosol)
   Genes: U9A_RS05885 or U9A_RS17635 or U9A_RS17365

81. fatty-acid--CoA ligase (ISO14), EC 6.2.1.3
   ATP + CoA + Fatty acid (Iso-C14:0) ⇌ AMP + fa1coa,Iso-C14:0 CoA Isotetradecanoyl-CoA + Diphosphate  (cytosol)
   Genes: U9A_RS05885 or U9A_RS17635 or U9A_RS17365

82. fatty-acid--CoA ligase (ISO15), EC 6.2.1.3
   ATP + CoA + Fatty acid (Iso-C15:0) ⇌ AMP + fa3coa,Iso-C15:0 CoA Isopentadecanoyl-CoA + Diphosphate  (cytosol)
   Genes: U9A_RS05885 or U9A_RS17635 or U9A_RS17365

83. fatty-acid--CoA ligase (ISO16), EC 6.2.1.3
   ATP + CoA + Fatty acid (iso-C16:0) ⇌ AMP + fa6coa,Iso-C16:0 CoA Isohexadecanoyl-CoA + Diphosphate  (cytosol)
   Genes: U9A_RS17635 or U9A_RS17365 or U9A_RS05885

84. fatty-acid--CoA ligase (ISO17), EC 6.2.1.3
   ATP + CoA + Fatty acid (Iso-C17:0) ⇌ AMP + fa11coa, Iso-C17:0 CoA Isoheptadecanoyl-CoA + Diphosphate  (cytosol)
   Genes: U9A_RS05885 or U9A_RS17635 or U9A_RS17365

85. 3-hydroxyacyl-CoA dehydrogenase (acetoacetyl-CoA), EC 1.1.1.35
   Acetoacetyl-CoA + H+ + NADH ⇌ (S)-3-hydroxybutanoyl-CoA(4-) + NAD+  (cytosol)
   Genes: (U9A_RS17625 or U9A_RS14730) and U9A_RS17625

86. 3-hydroxyacyl-CoA dehydrogenase (3-oxohexanoyl-CoA), EC 1.1.1.35
   3-Oxohexanoyl-CoA + H+ + NADH ⇌ (S)-3-Hydroxyhexanoyl-CoA + NAD+  (cytosol)
   Genes: U9A_RS17625 and (U9A_RS17625 or U9A_RS14730)

87. 3-hydroxyacyl-CoA dehydrogenase (3-oxooctanoyl-CoA), EC 1.1.1.35
   3-Oxooctanoyl-CoA + H+ + NADH ⇌ (S)-3-Hydroxyoctanoyl-CoA + NAD+  (cytosol)
   Genes: U9A_RS17625 and (U9A_RS17625 or U9A_RS14730)

88. 3-hydroxyacyl-CoA dehydrogenase (3-oxodecanoyl-CoA), EC 1.1.1.35
   3-Oxodecanoyl-CoA + H+ + NADH ⇌ (S)-3-Hydroxydecanoyl-CoA + NAD+  (cytosol)
   Genes: U9A_RS17625 and (U9A_RS14730 or U9A_RS17625)

89. 3-hydroxyacyl-CoA dehydrogenase (3-oxododecanoyl-CoA), EC 1.1.1.35
   3-Oxododecanoyl-CoA + H+ + NADH ⇌ (S)-3-Hydroxydodecanoyl-CoA + NAD+  (cytosol)
   Genes: (U9A_RS14730 or U9A_RS17625) and U9A_RS17625

90. 3-hydroxyacyl-CoA dehydrogenase (3-oxotetradecanoyl-CoA), EC 1.1.1.35
   3-Oxotetradecanoyl-CoA + H+ + NADH ⇌ (S)-3-Hydroxytetradecanoyl-CoA + NAD+  (cytosol)
   Genes: (U9A_RS14730 or U9A_RS17625) and U9A_RS17625

91. 3-hydroxyacyl-CoA dehydrogenase (3-oxohexadecanoyl-CoA), EC 1.1.1.35
   3-oxopalmitoyl-CoA(4-) + H+ + NADH ⇌ (S)-3-Hydroxyhexadecanoyl-CoA + NAD+  (cytosol)
   Genes: (U9A_RS17625 or U9A_RS14730) and U9A_RS17625

92. 3-hydroxyadipyl-CoA dehydrogenase (NADH), EC 1.1.1.35
   (3S)-3-Hydroxyadipyl-CoA + NAD+ → H+ + NADH + 3-Oxoadipyl-CoA  (cytosol)
   Genes: (U9A_RS17625 or U9A_RS14730) and U9A_RS17625

93. beta-ketoacyl-ACP synthase, EC 2.3.1.41
   Acetyl-ACP + H+ + Malonyl-[acyl-carrier protein] → acyl carrier protein + Acetoacetyl-ACP + CO2  (cytosol)
   Genes: U9A_RS07665 and U9A_RS07670

94. 3-oxoacyl-[acyl-carrier-protein] reductase (n-C4:0), EC 1.1.1.100
   Acetoacetyl-ACP + H+ + NADPH ⇌ (3R)-3-Hydroxyacyl-[acyl-carrier protein] + NADP+  (cytosol)
   Genes: U9A_RS08885

95. 3-hydroxyacyl-[acyl-carrier-protein] dehydratase (n-C4:0), EC 4.2.1.59
   (3R)-3-Hydroxyacyl-[acyl-carrier protein] → But-2-enoyl-[acyl-carrier protein] + H2O  (cytosol)

96. enoyl-[acyl-carrier-protein] reductase (NADH) (n-C4:0), EC 1.3.1.9
   But-2-enoyl-[acyl-carrier protein] + H+ + NADH → Butyryl-ACP (n-C4:0ACP) + NAD+  (cytosol)
   Genes: U9A_RS07800

97. 3-oxoacyl-[acyl-carrier-protein] synthase (n-C6:0), EC 2.3.1.41
   Butyryl-ACP (n-C4:0ACP) + H+ + Malonyl-[acyl-carrier protein] → 3-Oxohexanoyl-[acyl-carrier protein] + acyl carrier protein + CO2  (cytosol)
   Genes: U9A_RS07665 and U9A_RS07670

98. 3-oxoacyl-[acyl-carrier-protein] reductase (n-C6:0), EC 1.1.1.100
   3-Oxohexanoyl-[acyl-carrier protein] + H+ + NADPH ⇌ (R)-3-Hydroxyhexanoyl-[acyl-carrier protein] + NADP+  (cytosol)
   Genes: U9A_RS08885

99. 3-hydroxyacyl-[acyl-carrier-protein] dehydratase (n-C6:0), EC 4.2.1.59
   (R)-3-Hydroxyhexanoyl-[acyl-carrier protein] → H2O + trans-Hex-2-enoyl-[acyl-carrier protein]  (cytosol)

100. enoyl-[acyl-carrier-protein] reductase (NADH) (n-C6:0), EC 1.3.1.9
   H+ + NADH + trans-Hex-2-enoyl-[acyl-carrier protein] → Hexanoyl-ACP (n-C6:0ACP) + NAD+  (cytosol)
   Genes: U9A_RS07800

101. 3-oxoacyl-[acyl-carrier-protein] synthase (n-C8:0), EC 2.3.1.41
   H+ + Hexanoyl-ACP (n-C6:0ACP) + Malonyl-[acyl-carrier protein] → 3-Oxooctanoyl-[acyl-carrier protein] + acyl carrier protein + CO2  (cytosol)
   Genes: U9A_RS07665 and U9A_RS07670

102. 3-oxoacyl-[acyl-carrier-protein] reductase (n-C8:0), EC 1.1.1.100
   3-Oxooctanoyl-[acyl-carrier protein] + H+ + NADPH ⇌ (R)-3-Hydroxyoctanoyl-[acyl-carrier protein] + NADP+  (cytosol)
   Genes: U9A_RS08885

103. 3-hydroxyacyl-[acyl-carrier-protein] dehydratase (n-C8:0), EC 4.2.1.59
   (R)-3-Hydroxyoctanoyl-[acyl-carrier protein] → H2O + trans-Oct-2-enoyl-[acyl-carrier protein]  (cytosol)

104. enoyl-[acyl-carrier-protein] reductase (NADH) (n-C8:0), EC 1.3.1.9
   H+ + NADH + trans-Oct-2-enoyl-[acyl-carrier protein] → NAD+ + Octanoyl-ACP (n-C8:0ACP)  (cytosol)
   Genes: U9A_RS07800

105. 3-oxoacyl-[acyl-carrier-protein] synthase (n-C10:0), EC 2.3.1.41
   H+ + Malonyl-[acyl-carrier protein] + Octanoyl-ACP (n-C8:0ACP) → 3-Oxodecanoyl-[acyl-carrier protein] + acyl carrier protein + CO2  (cytosol)
   Genes: U9A_RS07665 and U9A_RS07670

106. 3-oxoacyl-[acyl-carrier-protein] reductase (n-C10:0), EC 1.1.1.100
   3-Oxodecanoyl-[acyl-carrier protein] + H+ + NADPH ⇌ (R)-3-Hydroxydecanoyl-[acyl-carrier protein] + NADP+  (cytosol)
   Genes: U9A_RS08885

107. 3-hydroxyacyl-[acyl-carrier-protein] dehydratase (n-C10:0), EC 4.2.1.59
   (R)-3-Hydroxydecanoyl-[acyl-carrier protein] → H2O + trans-Dec-2-enoyl-[acyl-carrier protein]  (cytosol)

108. enoyl-[acyl-carrier-protein] reductase (NADH) (n-C10:0), EC 1.3.1.9
   H+ + NADH + trans-Dec-2-enoyl-[acyl-carrier protein] → Decanoyl-ACP (n-C10:0ACP) + NAD+  (cytosol)
   Genes: U9A_RS07800

109. 3-oxoacyl-[acyl-carrier-protein] synthase (n-C12:0), EC 2.3.1.41
   Decanoyl-ACP (n-C10:0ACP) + H+ + Malonyl-[acyl-carrier protein] → 3-Oxododecanoyl-[acyl-carrier protein] + acyl carrier protein + CO2  (cytosol)
   Genes: U9A_RS07670 and U9A_RS07665

110. 3-oxoacyl-[acyl-carrier-protein] reductase (n-C12:0), EC 1.1.1.100
   3-Oxododecanoyl-[acyl-carrier protein] + H+ + NADPH ⇌ (R)-3-Hydroxydodecanoyl-[acyl-carrier protein] + NADP+  (cytosol)
   Genes: U9A_RS08885

111. 3-hydroxyacyl-[acyl-carrier-protein] dehydratase (n-C12:0), EC 4.2.1.59
   (R)-3-Hydroxydodecanoyl-[acyl-carrier protein] → H2O + trans-Dodec-2-enoyl-[acyl-carrier protein]  (cytosol)

112. enoyl-[acyl-carrier-protein] reductase (NADH) (n-C12:0), EC 1.3.1.9
   H+ + NADH + trans-Dodec-2-enoyl-[acyl-carrier protein] → Dodecanoyl-ACP (n-C12:0ACP) + NAD+  (cytosol)
   Genes: U9A_RS07800

113. 3-oxoacyl-[acyl-carrier-protein] synthase (n-C14:0), EC 2.3.1.41
   Dodecanoyl-ACP (n-C12:0ACP) + H+ + Malonyl-[acyl-carrier protein] → 3-Oxotetradecanoyl-[acyl-carrier protein] + acyl carrier protein + CO2  (cytosol)
   Genes: U9A_RS07665 and U9A_RS07670

114. 3-oxoacyl-[acyl-carrier-protein] reductase (n-C14:0), EC 1.1.1.100
   3-Oxotetradecanoyl-[acyl-carrier protein] + H+ + NADPH ⇌ (R)-3-Hydroxytetradecanoyl-[acyl-carrier protein] + NADP+  (cytosol)
   Genes: U9A_RS08885

115. 3-hydroxyacyl-[acyl-carrier-protein] dehydratase (n-C14:0), EC 4.2.1.59
   (R)-3-Hydroxytetradecanoyl-[acyl-carrier protein] → H2O + trans-Tetradec-2-enoyl-[acyl-carrier protein]  (cytosol)

116. enoyl-[acyl-carrier-protein] reductase (NADH) (n-C14:0), EC 1.3.1.9
   H+ + NADH + trans-Tetradec-2-enoyl-[acyl-carrier protein] → Myristoyl-ACP (n-C14:0ACP) + NAD+  (cytosol)
   Genes: U9A_RS07800

117. 3-oxoacyl-[acyl-carrier-protein] synthase (n-C16:0), EC 2.3.1.41
   H+ + Malonyl-[acyl-carrier protein] + Myristoyl-ACP (n-C14:0ACP) → 3-Oxohexadecanoyl-[acyl-carrier protein] + acyl carrier protein + CO2  (cytosol)
   Genes: U9A_RS07670 and U9A_RS07665

118. 3-oxoacyl-[acyl-carrier-protein] reductase (n-C16:0), EC 1.1.1.100
   3-Oxohexadecanoyl-[acyl-carrier protein] + H+ + NADPH ⇌ R-3-hydroxypalmitoyl-[acyl-carrier protein] + NADP+  (cytosol)
   Genes: U9A_RS08885

119. 3-hydroxyacyl-[acyl-carrier-protein] dehydratase (n-C16:0), EC 4.2.1.59
   R-3-hydroxypalmitoyl-[acyl-carrier protein] → H2O + trans-Hexadec-2-enoyl-[acyl-carrier protein]  (cytosol)

120. enoyl-[acyl-carrier-protein] reductase (NADH) (n-C16:0), EC 1.3.1.9
   H+ + NADH + trans-Hexadec-2-enoyl-[acyl-carrier protein] → NAD+ + Palmitoyl-ACP (n-C16:0ACP)  (cytosol)
   Genes: U9A_RS07800

121. 3-oxoacyl-[acyl-carrier-protein] synthase (n-C18:0), EC 2.3.1.41
   H+ + Malonyl-[acyl-carrier protein] + Palmitoyl-ACP (n-C16:0ACP) → 3-Oxooctadecanoyl-[acyl-carrier protein] + acyl carrier protein + CO2  (cytosol)
   Genes: U9A_RS07665 and U9A_RS07670

122. 3-oxoacyl-[acyl-carrier-protein] reductase (n-C18:0), EC 1.1.1.100
   3-Oxooctadecanoyl-[acyl-carrier protein] + H+ + NADPH ⇌ (R)-3-Hydroxyoctadecanoyl-[acyl-carrier protein] + NADP+  (cytosol)
   Genes: U9A_RS08885

123. 3-hydroxyacyl-[acyl-carrier-protein] dehydratase (n-C18:0), EC 4.2.1.59
   (R)-3-Hydroxyoctadecanoyl-[acyl-carrier protein] → H2O + trans-octadec-2-enoyl-[acyl-carrier protein]  (cytosol)

124. enoyl-[acyl-carrier-protein] reductase (NADH) (n-C18:0), EC 1.3.1.9
   H+ + NADH + trans-octadec-2-enoyl-[acyl-carrier protein] → NAD+ + Octadecanoyl-ACP (n-C18:0ACP)  (cytosol)
   Genes: U9A_RS07800

Subsystem: Fatty acid synthesis